Pantothenate and CoA biosynthesis in Anaerobutyricum hallii
Subsystem of 39488.0 (lanl/friendlyNets), a genome-scale metabolic model of Anaerobutyricum hallii. It holds 13 reactions and 10 genes.
The model file names no subsystems; reactions are grouped by the subsystem or pathway that their identifiers have in BiGG, VMH, KEGG or MetaCyc, so a group may be only a fragment of its pathway.

1. CoA:apo-[acyl-carrier-protein] pantetheinephosphotransferase, EC 2.7.8.-, 2.7.8.7
   apo-ACP + CoA <=> Adenosine 3-5-bisphosphate + ACP  (cytosol)
   Genes: QUF81366.1

2. ATP:pantothenate 4'-phosphotransferase, EC 2.7.1.33
   ATP + PAN => ADP + H+ + 4-phosphopantothenate  (cytosol)
   Genes: QUF80120.1

3. (R)-4'-Phosphopantothenate:L-cysteine ligase, EC 6.3.2.5
   CTP + 4-phosphopantothenate + L-Cysteine => (R)-4'-Phosphopantothenoyl-L-cysteine + PPi + CMP + 2 H+  (cytosol)
   Genes: QUF80034.1

4. N-[(R)-4'-Phosphopantothenoyl]-L-cysteine carboxy-lyase, EC 4.1.1.36
   H+ + (R)-4'-Phosphopantothenoyl-L-cysteine => CO2 + Phosphopantetheine  (cytosol)
   Genes: QUF80034.1

5. ATP:pantetheine-4'-phosphate adenylyltransferase, EC 2.7.7.3
   Phosphopantetheine + ATP => PPi + Dephospho-CoA  (cytosol)
   Genes: QUF81718.1

6. ATP:dephospho-CoA 3'-phosphotransferase, EC 2.7.1.24
   Dephospho-CoA + ATP => ADP + CoA + H+  (cytosol)
   Genes: QUF81721.1

7. (R)-4'-Phosphopantothenate:L-cysteine ligase, EC 6.3.2.5, 6.3.2.51
   ATP + L-Cysteine + 4-phosphopantothenate => PPi + AMP + 2 H+ + (R)-4'-Phosphopantothenoyl-L-cysteine  (cytosol)
   Genes: QUF80034.1

8. ATP:pantothenate 4'-phosphotransferase, EC 2.7.1.33
   N-Pantothenoylcysteine + ATP => ADP + H+ + (R)-4'-Phosphopantothenoyl-L-cysteine  (cytosol)
   Genes: QUF80120.1

9. (R)-Pantoate:NADP+ 2-oxidoreductase, EC 1.1.1.169
   Pantoate + NADP <=> 2-Dehydropantoate + NADPH + H+  (cytosol)
   Genes: QUF79542.1 or QUF80832.1

10. 5,10-Methylenetetrahydrofolate:3-methyl-2-oxobutanoate hydroxymethyltransferase, EC 2.1.2.11
   H2O + 3-Methyl-2-oxobutanoate + 5-10-Methylenetetrahydrofolate <=> Tetrahydrofolate + 2-Dehydropantoate  (cytosol)
   Genes: QUF80037.1

11. ATP:pantothenate 4'-phosphotransferase, EC 2.7.1.33, 2.7.1.34
   Pantetheine + ATP => ADP + H+ + Phosphopantetheine  (cytosol)
   Genes: QUF80120.1

12. 2,3-Dihydroxy-3-methylbutanoate:NADP+ oxidoreductase (isomerizing), EC 1.1.1.86
   ALCTT + NADPH + H+ <=> NADP + 2,3-Dihydroxy-isovalerate  (cytosol)
   Genes: QUF79160.1

13. 2,3-Dihydroxy-3-methylbutanoate hydro-lyase, EC 4.2.1.9
   2,3-Dihydroxy-isovalerate => 3-Methyl-2-oxobutanoate + H2O  (cytosol)
   Genes: QUF81278.1